AGORA2 Streptococcus mutans UA159: Propanoate metabolism
Organism: Streptococcus mutans UA159
9 reactions and 16 genes.

reaction | equation | compartment | EC | gene rule | PMID
2HBO: 2-Hydroxybutyrate:NAD+ Oxidoreductase | 2-Hydroxybutyrate + NAD+ <-> 2-Oxobutanoate + H+ + NADH | cytosol | 1.1.1.27 | SMU_1115 or NP_721502.1 | -
OBTFL: 2-Oxobutanoate formate lyase | 2-Oxobutanoate + CoA -> Formate + Propanoyl-CoA | cytosol | 2.3.1.54 | SMU_493 or NP_720850.1 or SMU_402 | -
PTA2: Phosphate acetyltransferase | phosphate + Propanoyl-CoA -> CoA + Propanoyl phosphate | cytosol | 2.3.1.8 | SMU_1043c | -
PPAKr: Propionate kinase | ADP + Propanoyl phosphate <-> ATP + Propionate | cytosol | 2.7.2.1 | SMU_1299c or SMU_1978 or NP_722277.1 or NP_721670.1 | -
PYRCT: S 2 Methyl 3 oxopropanoyl CoA pyruvate carboxyltransferase | (S)-methylmalonyl-CoA(5-) + Pyruvate <-> Oxaloacetate + Propanoyl-CoA | cytosol | - | NP_721268.1 or SMU_858 | -
MALCOAPYRCT: Malonyl CoA pyruvate carboxytransferase | Malonyl-CoA + Pyruvate <-> Acetyl-CoA + Oxaloacetate | cytosol | - | NP_721268.1 or SMU_858 | -
AACOAT: Acetoacetyl Coenzyme A:Acetate Coa-Transferase | Acetoacetate + ATP + CoA -> Acetoacetyl-CoA + AMP + Diphosphate | cytosol | 6.2.1.16 | unknown gene and SMU_1345c | -
BFAPT: ATP:branched-chain-fatty-acid 1-phosphotransferase | ATP + H+ + Isobutyrate, 2-Methylpropanoate <-> 2-Methylpropanoyl phosphate + ADP | cytosol | - | NP_722075.1 | -
MMSAD5: 3-Oxopropanoate:NADP+ oxidoreductase (decarboxylating, CoA-acetylating) | CoA + 3-oxopropanoate + NADP+ <-> H+ + Malonyl-CoA + NADPH | cytosol | - | NP_721384.1 or SMU_989 | -